Pyruvate metabolism in Chlamydia trachomatis L2/434/Bu(i)
Subsystem of Path2Models BMID000000142145, a genome-scale metabolic model of Chlamydia trachomatis L2/434/Bu(i). It holds 15 reactions and 6 genes.
The model assigns no subsystems; reactions are grouped by the KEGG pathway of their KEGG reaction, so a group may be only a fragment of its pathway. Arrows are two-way because the pipeline did not curate directions.

- H2O + fumarate(2-) <=> (S)-malate in the intracellular. (S)-malate hydro-lyase (fumarate-forming) (EC 4.2.1.2), no gene assigned.
- NAD(+) + (S)-malate <=> NADH(2-) + CO(2) + pyruvate in the intracellular. (S)-malate:NAD+ oxidoreductase (decarboxylating) (EC 1.1.1.38, 1.1.1.39, 1.1.1.40, 4.1.1.3), encoded by MetaCyc_GJU4_397_MONOMER.
- CO(2) + pyruvate + NADPH <=> NADP(+) + (S)-malate in the intracellular. (S)-Malate:NADP+ oxidoreductase(oxaloacetate-decarboxylating) (EC 1.1.1.38, 1.1.1.39, 1.1.1.40, 4.1.1.3), encoded by MetaCyc_GJU4_397_MONOMER.
- H(+) + oxaloacetate + NADPH <=> NADP(+) + (S)-malate in the intracellular. (S)-malate:NADP+ oxidoreductase (EC 1.1.1.299, 1.1.1.82), encoded by MetaCyc_GJU4_397_MONOMER.
- H(+) + NADH(2-) + oxaloacetate <=> NAD(+) + (S)-malate in the intracellular. (S)-malate:NAD+ oxidoreductase (EC 1.1.1.299, 1.1.1.37, 1.1.1.38), no gene assigned.
- H(+) + NADH(2-) + pyruvate <=> (R)-lactate + NAD(+) in the intracellular. (R)-Lactate:NAD+ oxidoreductase (EC 1.1.1.28), no gene assigned.
- H(+) + NADH(2-) + pyruvate <=> (S)-lactate + NAD(+) in the intracellular. (S)-Lactate:NAD+ oxidoreductase (EC 1.1.1.27), no gene assigned.
- H(+) + H(+) + pyruvate + Thiamine diphosphate <=> CO(2) + 2-Hydroxyethyl-ThPP in the intracellular. pyruvate:thiamin diphosphate acetaldehydetransferase (decarboxylating) (EC 1.2.4.1, 2.2.1.6, 4.1.1.1), encoded by MetaCyc_GJU4_259_MONOMER or MetaCyc_GJU4_260_MONOMER or MetaCyc_GJU4_261_MONOMER.
- CO(2) + phosphoenolpyruvate + phosphate <=> diphosphate(3-) + oxaloacetate in the intracellular. diphosphate:oxaloacetate carboxy-lyase (transphosphorylating;phosphoenolpyruvate-forming) (EC 4.1.1.38), encoded by MetaCyc_GJU4_751_MONOMER.
- H(+) + oxaloacetate + GTP <=> CO(2) + GDP(2-) + phosphoenolpyruvate in the intracellular. GTP:oxaloacetate carboxy-lyase (adding GTP;phosphoenolpyruvate-forming) (EC 4.1.1.32), encoded by MetaCyc_GJU4_751_MONOMER.
- CO(2) + ADP + phosphoenolpyruvate <=> ATP + oxaloacetate in the intracellular. ATP:oxaloacetate carboxy-lyase (transphosphorylating;phosphoenolpyruvate-forming) (EC 4.1.1.49), encoded by MetaCyc_GJU4_751_MONOMER.
- H(+) + CO(2) + reduced ferredoxin + acetyl-CoA(4-) <=> CoA + oxidized ferredoxin + pyruvate in the intracellular. pyruvate:ferredoxin 2-oxidoreductase (CoA-acetylating) (EC 1.2.7.-, 1.2.7.1), no gene assigned.
- pyruvate + ATP <=> H(+) + ADP + phosphoenolpyruvate in the intracellular. ATP:pyruvate 2-O-phosphotransferase (EC 2.7.1.40), encoded by MetaCyc_GJU4_351_MONOMER.
- H2O + pyruvate + ATP <=> 2 H(+) + AMP + phosphoenolpyruvate + phosphate in the intracellular. ATP:pyruvate,water phosphotransferase (EC 2.7.9.2), no gene assigned.
- CoA + pyruvate <=> acetyl-CoA(4-) + formate in the intracellular. Acetyl-CoA:formate C-acetyltransferase (EC 1.97.1.4, 2.3.1.54), no gene assigned.